One subsystem of Cellulomonas_SEED_model (itsamit/GCM), a genome-scale metabolic model of an organism or community that the file does not name: 6 reactions and 5 genes.
The model file names no subsystems; reactions are grouped by the subsystem or pathway that their identifiers have in BiGG, VMH, KEGG or MetaCyc, so a group may be only a fragment of its pathway.

reaction | equation | compartment | EC | gene rule | PMID
ethanolamine ammonia lyase acetaldehyde forming | Aminoethanol -> NH3 + Acetaldehyde | cytosol_0 | 4.3.1.7 | fig|6666666.1000126.peg.2740 | -
sn-Glycerol-3-phosphate:NADP+ 2-oxidoreductase | NADP + Glycerol-3-phosphate <-> NADPH + H+ + Glycerone-phosphate | cytosol_0 | 1.1.1.94 | fig|6666666.1000126.peg.1581 or fig|6666666.1000126.peg.1581 | -
sn-Glycerol-3-phosphate:NAD+ 2-oxidoreductase | NAD + Glycerol-3-phosphate <-> NADH + H+ + Glycerone-phosphate | cytosol_0 | 1.1.1.8, 1.1.1.94 | fig|6666666.1000126.peg.1581 or fig|6666666.1000126.peg.1581 | -
sn-Glycerol-3-phosphate:(acceptor) 2-oxidoreductase | FAD + H+ + Glycerol-3-phosphate <-> Glycerone-phosphate + FADH2 | cytosol_0 | 1.1.5.3, 1.1.99.5 | fig|6666666.1000126.peg.3196 | -
CTP:ethanolamine-phosphate cytidylyltransferase | CTP + Phosphoethanolamine <-> PPi + CDPethanolamine | cytosol_0 | 2.7.7.14 | fig|6666666.1000126.peg.1513 | -
CTP:sn-glycerol-3-phosphate cytidylyltransferase | CTP + Glycerol-3-phosphate <-> PPi + CDPglycerol | cytosol_0 | 2.7.7.39 | fig|6666666.1000126.peg.3559 | -

Subsystem: Glycerophospholipid metabolism